M_xanthus_model_V3_hdca (BondonMickael/M_xanthus-E_coli-Predation): Methane metabolism
Organism: an organism or community that the file does not name
8 reactions and 9 genes.
The model file names no subsystems; reactions are grouped by the subsystem or pathway that their identifiers have in BiGG, VMH, KEGG or MetaCyc, so a group may be only a fragment of its pathway.

1. Coenzyme B:coenzyme M:methanophenazine oxidoreductase, EC 1.8.98.1
   CoM-S-S-CoB + Dihydromethanophenazine + H+ ⇌ Methanophenazine + HTP + CoM  (cytosol)
   Genes: MXAN_2671

2. 5,10-methylenetetrahydromethanopterin:glycine hydroxymethyltransferase, EC 2.1.2.-, 2.1.2.1
   H4MPT + L-Serine ⇌ 5,10-Methylenetetrahydromethanopterin + Glycine + H2O  (cytosol)
   Genes: MXAN_4593

3. ATP:D-fructose-6-phosphate 1-phosphotransferase, EC 2.7.1.11
   ATP + D-fructose-6-phosphate → ADP + D-fructose-1,6-bisphosphate + H+  (cytosol)
   Genes: MXAN_4016 and MXAN_2372

4. D-Fructose-1,6-bisphosphate 1-phosphohydrolase, EC 3.1.3.11
   D-fructose-1,6-bisphosphate + H2O → D-fructose-6-phosphate + Phosphate  (cytosol)
   Genes: MXAN_4455 or MXAN_6070

5. D-fructose-1,6-bisphosphate D-glyceraldehyde-3-phosphate-lyase (glycerone-phosphate-forming) [c], EC 4.1.2.13
   D-fructose-1,6-bisphosphate ⇌ Glycerone-phosphate + Glyceraldehyde3-phosphate  (cytosol)
   Genes: MXAN_3743

6. S-(hydroxymethyl)glutathione dehydrogenase, EC 1.1.1.284, 1.-.-.-
   S-(Hydroxymethyl)glutathione + NAD ⇌ S-Formylglutathione + H+ + NADH  (cytosol)
   Genes: MXAN_7094

7. S-Formylglutathione hydrolase, EC 3.1.2.12
   S-Formylglutathione + H2O ⇌ Formate + GSH  (cytosol)
   Genes: MXAN_7093

8. S-(hydroxymethyl)glutathione synthase, EC 4.4.1.22
   Formaldehyde + GSH ⇌ S-(Hydroxymethyl)glutathione  (cytosol)

Genes: MXAN_4016, MXAN_2372, MXAN_7094, MXAN_4455, MXAN_6070, MXAN_3743, MXAN_2671, MXAN_7093, MXAN_4593